universe_bacteria (cdanielmachado/carveme): Valine, leucine, and isoleucine metabolism
Organism: an organism or community that the file does not name
29 reactions.
The model file names no subsystems; reactions are grouped by the subsystem or pathway that their identifiers have in BiGG, VMH, KEGG or MetaCyc, so a group may be only a fragment of its pathway.

1. 3-hydroxyisobutyryl-CoA hydrolase, EC 3.1.2.4
   (S)-3-Hydroxyisobutyryl-CoA + H2O -> 3-Hydroxy-2-methylpropanoate + Coenzyme A + H+  (cytosol)
   MetaNetX MNXR137943

2. 3-hydroxyisobutyrate dehydrogenase, EC 1.1.1.35
   3-Hydroxy-2-methylpropanoate + Nicotinamide adenine dinucleotide -> H+ + (S)-Methylmalonate semialdehyde + Nicotinamide adenine dinucleotide - reduced  (cytosol)
   MetaNetX MNXR100633

3. L 3 aminoisobutyrate transaminase
   L-Alanine + (S)-Methylmalonate semialdehyde <-> L-3-Amino-isobutanoate + Pyruvate  (cytosol)

4. 2-aceto-2-hydroxybutanoate synthase, EC 2.2.1.6
   2-Oxobutanoate + H+ + Pyruvate -> (S)-2-Aceto-2-hydroxybutanoate + CO2  (cytosol)
   Rhea 27654, 27655; KEGG R08648; MetaNetX MNXR95260

5. Ketol-acid reductoisomerase (2-Acetolactate), EC 1.1.1.86
   (S)-2-Aceto-2-hydroxybutanoate + H+ + Nicotinamide adenine dinucleotide phosphate - reduced <-> (R)-2,3-Dihydroxy-3-methylpentanoate + Nicotinamide adenine dinucleotide phosphate  (cytosol)
   Rhea 13493, 13494; MetaNetX MNXR100902

6. Dihydroxy-acid dehydratase (2,3-dihydroxy-3-methylpentanoate), EC 4.2.1.9
   (R)-2,3-Dihydroxy-3-methylpentanoate -> (S)-3-Methyl-2-oxopentanoate + H2O  (cytosol)
   Rhea 27694, 27695; KEGG R05070; MetaNetX MNXR97359

7. Valine dehydrogenase
   H2O + L-Isoleucine + Nicotinamide adenine dinucleotide <-> (S)-3-Methyl-2-oxopentanoate + H+ + Nicotinamide adenine dinucleotide - reduced + Ammonium  (cytosol)

8. Isoleucine transaminase, EC 2.6.1.42
   2-Oxoglutarate + L-Isoleucine <-> (S)-3-Methyl-2-oxopentanoate + L-Glutamate  (cytosol)
   Rhea 24801, 24802; KEGG R02199; MetaNetX MNXR96228

9. Leucine transaminase, EC 2.6.1.42, 2.6.1.6, 2.6.1.67
   2-Oxoglutarate + L-Leucine <-> 4-Methyl-2-oxopentanoate + L-Glutamate  (cytosol)
   Rhea 18321, 18322; KEGG R01090; MetaNetX MNXR96229

10. Leucine transaminase (irreversible), EC 2.6.1.42, 2.6.1.6, 2.6.1.67
   4-Methyl-2-oxopentanoate + L-Glutamate -> 2-Oxoglutarate + L-Leucine  (cytosol)
   Rhea 18321, 18322; KEGG R01090; MetaNetX MNXR96229

11. Valine transaminase, EC 2.6.1.42, 2.6.1.6
   2-Oxoglutarate + L-Valine <-> 3-Methyl-2-oxobutanoate + L-Glutamate  (cytosol)
   Rhea 24813, 24814; KEGG R01214; MetaNetX MNXR96230

12. 2-isopropylmalate synthase, EC 2.3.3.13
   3-Methyl-2-oxobutanoate + Acetyl-CoA + H2O -> 3-Carboxy-3-hydroxy-4-methylpentanoate + Coenzyme A + H+  (cytosol)
   Rhea 21524, 21525; KEGG R01213; MetaNetX MNXR100879

13. 2-isopropylmalate hydratase, EC 4.2.1.33
   2-Isopropylmaleate + H2O <-> 3-Carboxy-3-hydroxy-4-methylpentanoate  (cytosol)
   Rhea 16293, 16294; KEGG R03968; MetaNetX MNXR100826

14. Valine dehydrogenase, EC 1.4.1.23, 1.4.1.9
   H2O + Nicotinamide adenine dinucleotide + L-Valine <-> 3-Methyl-2-oxobutanoate + H+ + Nicotinamide adenine dinucleotide - reduced + Ammonium  (cytosol)
   Rhea 30763, 30764; KEGG R01434; MetaNetX MNXR105183

15. Valine-pyruvate aminotransferase, EC 2.6.1.66
   3-Methyl-2-oxobutanoate + L-Alanine <-> Pyruvate + L-Valine  (cytosol)
   Rhea 22912, 22913; KEGG R01215; MetaNetX MNXR105217

16. Acetolactate synthase, EC 2.2.1.6
   H+ + 2 Pyruvate -> (S)-2-Acetolactate + CO2  (cytosol)
   Rhea 25249, 25250; KEGG R00226; MetaNetX MNXR95271

17. Ketol-acid reductoisomerase (2,3-dihydroxy-3-methylbutanoate), EC 1.1.1.383, 1.1.1.86
   (R)-2,3-Dihydroxy-3-methylbutanoate + Nicotinamide adenine dinucleotide phosphate <-> (S)-2-Acetolactate + H+ + Nicotinamide adenine dinucleotide phosphate - reduced  (cytosol)
   Rhea 22068, 22069; KEGG R04439; MetaNetX MNXR97523

18. L leucine dehydrogenase, EC 1.4.1.9
   H2O + L-Leucine + Nicotinamide adenine dinucleotide <-> 4-Methyl-2-oxopentanoate + H+ + Nicotinamide adenine dinucleotide - reduced + Ammonium  (cytosol)
   Rhea 12220, 12221; KEGG R01088; MetaNetX MNXR101096

19. Acyl CoA dehydrogenase  isobutyryl CoA, EC 1.3.99.2
   2 Isobutyryl-CoA + O2 -> 2 2-Methylprop-2-enoyl-CoA + 2 H2O  (cytosol)
   MetaNetX MNXR95362

20. Dihydroxy-acid dehydratase (2,3-dihydroxy-3-methylbutanoate), EC 4.2.1.9
   (R)-2,3-Dihydroxy-3-methylbutanoate -> 3-Methyl-2-oxobutanoate + H2O  (cytosol)
   Rhea 24809, 24810; KEGG R04441; MetaNetX MNXR97358

21. IBHH
   2 methylbutyraldehyde + Nicotinamide adenine dinucleotide - reduced <-> H+ + Isobutanol + Nicotinamide adenine dinucleotide  (cytosol)

22. 3-isopropylmalate dehydrogenase, EC 1.1.1.85
   3-Carboxy-2-hydroxy-4-methylpentanoate + Nicotinamide adenine dinucleotide -> 3-Carboxy-4-methyl-2-oxopentanoate + H+ + Nicotinamide adenine dinucleotide - reduced  (cytosol)
   Rhea 10892, 10893; KEGG R04426; MetaNetX MNXR100878

23. 2-Oxo-4-methyl-3-carboxypentanoate decarboxylation, EC 1.1.1.85
   3-Carboxy-4-methyl-2-oxopentanoate + H+ -> 4-Methyl-2-oxopentanoate + CO2  (cytosol)
   Rhea 25078, 25079; KEGG R01652; MetaNetX MNXR102180

24. 3-isopropylmalate dehydratase, EC 4.2.1.33
   3-Carboxy-2-hydroxy-4-methylpentanoate <-> 2-Isopropylmaleate + H2O  (cytosol)
   Rhea 10676, 10677; KEGG R04001; MetaNetX MNXR100827

25. Isovaleryl CoA synthetase
   3-Methylbutanoic acid + ATP + Coenzyme A -> AMP + Isovaleryl-CoA + Diphosphate  (cytosol)

26. MB2CFO
   Flavin adenine dinucleotide oxidized + 2-methylbutanoyl-CoA -> Trans-2-Methylbut-2-enoyl-CoA + Flavin adenine dinucleotide reduced + 4 H+  (cytosol)

27. Methylmalonate semialdehyde dehydrogenase, EC 1.2.1.27
   2-Methyl-3-oxopropanoate + Coenzyme A + Nicotinamide adenine dinucleotide -> CO2 + Nicotinamide adenine dinucleotide - reduced + Propanoyl-CoA  (cytosol)
   KEGG R00922; MetaNetX MNXR101662

28. L-threonine deaminase, EC 4.3.1.19
   L-Threonine -> 2-Oxobutanoate + Ammonium  (cytosol)
   Rhea 22108, 22109; KEGG R00996; MetaNetX MNXR104714

29. Isoleucine biosynthesi step i
   2-Oxobutanoate + Hydroxy ethyl Thiamin diphosphate -> (S)-2-Aceto-2-hydroxybutanoate + Thiamine diphosphate  (cytosol)
   MetaNetX MNXR105294